Btheta_base (Unsaif/metabolic_modelling_advancements): Fatty Acid Degradation
Organism: an organism or community that the file does not name
3 reactions and 2 genes.
The model file names no subsystems; reactions are grouped by the subsystem or pathway that their identifiers have in BiGG, VMH, KEGG or MetaCyc, so a group may be only a fragment of its pathway.

1. Acyl-CoA dehydrogenase (butanoyl-CoA) (ACOAD1), EC 1.3.99.2
   Crotonoyl-CoA + H+ + NADH -> Butanoyl-CoA + NAD+  (cytosol)
   Genes: NP_810719.1

2. Acyl-CoA dehydrogenase (hexanoyl-CoA) (ACOAD2), EC 1.3.1.44
   H+ + Trans-Hex-2-enoyl-CoA + NADH -> Hexanoyl-CoA (n-C6:0CoA) + NAD+  (cytosol)
   Genes: NP_810719.1

3. Fatty acid  CoA ligase  tetradecanoate (FACOAL140)
   ATP + CoA + Tetradecanoate (n-C14:0) -> AMP + Diphosphate + Tetradecanoyl-CoA (n-C14:0CoA)  (cytosol)
   Genes: NP_811694.1